Porphyrin and chlorophyll metabolism in Helicobacter pylori XZ274
Subsystem of 1127122.3 (emmamglass/PATHGENN), a genome-scale metabolic model of Helicobacter pylori XZ274. It holds 14 reactions and 16 genes.
The model file names no subsystems; reactions are grouped by the subsystem or pathway that their identifiers have in BiGG, VMH, KEGG or MetaCyc, so a group may be only a fragment of its pathway.
The model names genes by KEGG entries, such as hey:MWE_0910. These are probably homologs, not this organism's own genes.

1. RXN-10642 (rxn35415_c), EC 4.1.1.37
   UroporphyrinogenI + 4 H+ -> CoproporphyrinogenI + 4 CO2  (cytosol)
   Genes: hey:MWE_0910

2. Anaerobic Cobalt Chelatase (rxn37661_c), EC 4.99.1.3
   Co2+ + Sirohydrochlorin <-> Cobalt-precorrin 2 + 2 H+  (cytosol)
   Genes: kal:KALB_1452

3. CobT (rxn38087_c), EC 2.4.2.21
   Dimethylbenzimidazole + Nicotinate ribonucleotide <-> alpha-Ribazole 5'-phosphate + H+ + Niacin  (cytosol)
   Genes: bpsa:BBU_1201

4. (S)-4-Amino-5-oxopentanoate 4,5-aminomutase (rxn38136_c), EC 5.4.3.8
   L-Glutamate1-semialdehyde <-> 5-Aminolevulinate  (cytosol)
   Genes: hpe:HPELS_05200 or hpyk:HPAKL86_04655

5. 5-Aminolevulinate hydro-lyase(adding 5-aminolevulinate and (rxn28081_c), EC 4.2.1.24
   2 5-Aminolevulinate -> 2 H2O + H+ + Porphobilinogen  (cytosol)
   Genes: hey:MWE_0234

6. (4-[2-carboxyethyl]-3-[carboxymethyl]pyrrol-2-yl)methyltransferase (hydrolysing) (rxn30743_c), EC 2.5.1.61, 4.3.1.8
   4 Porphobilinogen + H2O -> 4 NH3 + Hydroxymethylbilane  (cytosol)
   Genes: hey:MWE_0314

7. Hydroxymethylbilane hydro-lyase(cyclizing) (rxn31104_c), EC 4.2.1.75
   Hydroxymethylbilane <-> H2O + UroporphyrinogenIII  (cytosol)
   Genes: hey:MWE_1425

8. Uroporphyrinogen Iii Decarboxylase (rxn27432_c), EC 4.1.1.37
   UroporphyrinogenIII + 4 H+ -> 4 CO2 + CoproporphyrinogenIII  (cytosol)
   Genes: hey:MWE_0910

9. Coproporphyrinogen-Iii:S-Adenosyl-L-Methionine Oxidoreductase(Decarboxylating) (rxn32318_c), EC 1.3.98.3, 1.3.99.22
   2 S-Adenosyl-L-methionine + CoproporphyrinogenIII <-> 2 CO2 + 2 L-Methionine + ProtoporphyrinogenIX + 2 5'-Deoxyadenosine  (cytosol)
   Genes: heb:U063_0121 or hey:MWE_0841

10. S-Adenosyl-L-Methionine:Cobalt-Precorrin-5B (C1)-Methyltransferase (rxn07587_c), EC 2.1.1.195
   Cobalt-precorrin 5B + S-Adenosyl-L-methionine <-> Cobalt-precorrin 6 + S-Adenosyl-homocysteine + H+  (cytosol)
   Genes: pth:PTH_0951 or fpra:CG447_11805

11. FCLT (rxn30378_c), EC 4.99.1.1
   Protoporphyrin + Fe2+ <-> Heme + 2 H+  (cytosol)
   Genes: hpt:HPSAT_05145

12. Magnesium-protoporphyrin IX chelatase (rxn38539_c), EC 6.6.1.1
   Mg + H2O + ATP + Protoporphyrin <-> Mg-protoporphyrin IX + ADP + Phosphate + 3 H+  (cytosol)
   Genes: abri:DFR85_08545

13. Ferroxidase, Iron Ii:Oxygen Oxidoreductase (rxn31826_c), EC 1.16.3.1
   O2 + 4 H+ + 4 Fe2+ <-> 4 fe3 + 2 H2O  (cytosol)
   Genes: saci:Sinac_7157

14. Atp-Dependent Ferredoxin:Protochlorophyllide-A 7,8-Oxidoreductase (rxn04160_c), EC 1.18.-.-, 1.3.7.7
   Protochlorophyllide + H2O + ATP + H+ <-> Chlorophyllide + ADP + Phosphate  (cytosol)
   Genes: bro:BRAD285_5759